Path2Models BMID000000141681: Cyanoamino acid metabolism
Organism: Thermoanaerobacterium xylanolyticum (strain ATCC 49914 / DSM 7097 / LX-11)
8 reactions and 5 genes.
The model assigns no subsystems; reactions are grouped by the KEGG pathway of their KEGG reaction, so a group may be only a fragment of its pathway. Arrows are two-way because the pipeline did not curate directions.

1. 5,10-Methylenetetrahydrofolate:glycine hydroxymethyltransferase, EC 2.1.2.1
   (6R)-5,10-methylenetetrahydrofolate + H2O + glycine <-> L-serine + (6S)-5,6,7,8-tetrahydrofolate  (intracellular)
   Genes: Thexy_0455 or Thexy_0920

2. RXN-5341.c, EC 3.2.1.21
   H2O + linamarin <-> beta-D-glucose + 2-hydroxy-2-methylpropanenitrile  (intracellular)
   Genes: Thexy_2213

3. RXN-9674.c, EC 3.2.1.21
   beta-D-glucose + (2R)-2-hydroxy-2-methylbutanenitrile <-> lotaustralin + H2O  (intracellular)
   Genes: Thexy_2213

4. RXN-9588.c, EC 3.2.1.-, 3.2.1.21
   H2O + dhurrin <-> beta-D-glucose + (S)-4-hydroxymandelonitrile  (intracellular)
   Genes: Thexy_2213

5. amygdalin beta-glucosidase, EC 3.2.1.117, 3.2.1.21
   H2O + (R)-amygdalin <-> (R)-prunasin + D-glucopyranose  (intracellular)
   Genes: Thexy_2213

6. (R)-Prunasin beta-D-glucohydrolase, EC 3.2.1.118, 3.2.1.21
   H2O + (R)-prunasin <-> mandelonitrile + D-glucopyranose  (intracellular)
   Genes: Thexy_2213

7. L-Asparagine amidohydrolase, EC 3.5.1.1, 3.5.1.38, 3.5.5.4
   NH4(+) + L-aspartate(1-) <-> L-asparagine zwitterion + H2O  (intracellular)
   Genes: Thexy_0846 or Thexy_1014

8. L-aspartate:ammonia ligase (AMP-forming), EC 6.3.1.1, 6.3.5.4
   H(+) + diphosphate(3-) + AMP + L-asparagine zwitterion <-> NH4(+) + ATP + L-aspartate(1-)  (intracellular)
   Genes: Thexy_0846 or Thexy_1014